A KEGG organism pathway
Organism: Corynebacterium glutamicum AR1 (Prokaryotes > Bacteria > Actinomycetota > Corynebacterium)
Projected from a reference pathway through KEGG orthologs, so not all of it need apply to this organism.
Only part of this genome's gene assignments is listed here.

[Reactions]
- 1D-myo-Inositol 3-phosphate => myo-Inositol. 1D-myo-Inositol 3-phosphate + H2O <=> myo-Inositol + Orthophosphate (R01187, EC 3.1.3.25). Catalysed by myo-inositol-1(or 4)-monophosphatase: CGLAR1_08835, CGLAR1_09735.
- Inositol 1-phosphate => myo-Inositol. Inositol 1-phosphate + H2O <=> myo-Inositol + Orthophosphate (R01185, EC 3.1.3.25). Catalysed by myo-inositol-1(or 4)-monophosphatase: CGLAR1_08835, CGLAR1_09735.
- myo-Inositol <=> 2,4,6/3,5-Pentahydroxycyclohexanone. myo-Inositol + NAD+ <=> 2,4,6/3,5-Pentahydroxycyclohexanone + NADH + H+ (R01183, EC 1.1.1.18). Catalysed by myo-inositol 2-dehydrogenase / D-chiro-inositol 1-dehydrogenase: CGLAR1_01115, CGLAR1_09870, CGLAR1_14685, CGLAR1_14690.
- 2,4,6/3,5-Pentahydroxycyclohexanone <=> 3D-3,5/4-Trihydroxycyclohexane-1,2-dione. 2,4,6/3,5-Pentahydroxycyclohexanone <=> 3D-3,5/4-Trihydroxycyclohexane-1,2-dione + H2O (R02782, EC 4.2.1.44). Catalysed by inosose dehydratase: CGLAR1_01110.
- 3D-3,5/4-Trihydroxycyclohexane-1,2-dione => 5-Deoxy-D-glucuronate. 3D-3,5/4-Trihydroxycyclohexane-1,2-dione + H2O <=> 5-Deoxy-D-glucuronate (R08603, EC 3.7.1.22). Catalysed by 3D-(3,5/4)-trihydroxycyclohexane-1,2-dione acylhydrolase (decyclizing): CGLAR1_01105.
- 5-Deoxy-D-glucuronate <=> 2-Deoxy-5-keto-D-gluconic acid (R08503, EC 5.3.1.30). Catalysed by 5-deoxy-glucuronate isomerase: CGLAR1_01100.
- 2-Deoxy-5-keto-D-gluconic acid => 2-Deoxy-5-keto-D-gluconic acid 6-phosphate. 2-Deoxy-5-keto-D-gluconic acid + ATP <=> 2-Deoxy-5-keto-D-gluconic acid 6-phosphate + ADP (R05661, EC 2.7.1.92). Catalysed by 5-dehydro-2-deoxygluconokinase: CGLAR1_01085.
- 3-Oxopropanoate => Acetyl-CoA. 3-Oxopropanoate + CoA + NAD+ <=> Acetyl-CoA + CO2 + NADH + H+ (R00705, EC 1.2.1.18, 1.2.1.27). Catalysed by malonate-semialdehyde dehydrogenase (acetylating) / methylmalonate-semialdehyde dehydrogenase: CGLAR1_01095.
- 3-Oxopropanoate => Acetyl-CoA. 3-Oxopropanoate + CoA + NADP+ <=> Acetyl-CoA + CO2 + NADPH + H+ (R00706, EC 1.2.1.18). Catalysed by malonate-semialdehyde dehydrogenase (acetylating) / methylmalonate-semialdehyde dehydrogenase: CGLAR1_01095.
- Glycerone phosphate => D-Glyceraldehyde 3-phosphate. D-Glyceraldehyde 3-phosphate <=> Glycerone phosphate (R01015, EC 5.3.1.1). Catalysed by triosephosphate isomerase (TIM): CGLAR1_08300.
- myo-Inositol 4-phosphate => myo-Inositol. myo-Inositol 4-phosphate + H2O <=> myo-Inositol + Orthophosphate (R01186, EC 3.1.3.25). Catalysed by myo-inositol-1(or 4)-monophosphatase: CGLAR1_08835, CGLAR1_09735.
- D-Glucose 6-phosphate <=> 1D-myo-Inositol 3-phosphate (R07324, EC 5.5.1.4). Catalysed by myo-inositol-1-phosphate synthase: CGLAR1_14365.
- 1D-chiro-Inositol <=> 1-Keto-D-chiro-inositol. 1D-chiro-Inositol + NAD+ <=> 1-Keto-D-chiro-inositol + NADH + H+ (R09951, EC 1.1.1.369). Catalysed by myo-inositol 2-dehydrogenase / D-chiro-inositol 1-dehydrogenase: CGLAR1_01115, CGLAR1_09870, CGLAR1_14685, CGLAR1_14690.

Name of this pathway: Inositol phosphate metabolism - Corynebacterium glutamicum AR1
KEGG pathway cgq00562
Class: Metabolism > Carbohydrate metabolism
